Nitrogen metabolism in Escherichia coli B41
Subsystem of Unknown_SEED_model (yw595/SEED), a genome-scale metabolic model of Escherichia coli B41. It holds 5 reactions and 5 genes.
The model file names no subsystems; reactions are grouped by the subsystem or pathway that their identifiers have in BiGG, VMH, KEGG or MetaCyc, so a group may be only a fragment of its pathway.

- H+ + H2CO3 <-> H2O + CO2 in the cytosol. Carbonic acid hydro-lyase (EC 4.2.1.1), encoded by (peg.915) or (peg.1219).
- 2 H2O + 3 NADP + NH3 <-> 3 NADPH + 5 H+ + Nitrite in the cytosol. ammonium-hydroxide:NAD(P)+ oxidoreductase (EC 1.7.1.4), encoded by peg.4490 and peg.4491.
- 2 H2O + NH3 + 6 Cytochrome c3+ <-> 8 H+ + Nitrite + 6 Cytochrome c2+ in the cytosol. ammonia:ferricytochrome-c oxidoreductase (EC 1.7.2.2), encoded by peg.415.
- 2 H2O + 3 NAD + NH3 <-> 3 NADH + 5 H+ + Nitrite in the cytosol. ammonium-hydroxide:NADP+ oxidoreductase (EC 1.7.1.4), encoded by peg.4490 and peg.4491.
- 2 H+ + Carbamate <-> CO2 + NH3 in the cytosol. carbamate hydro-lyase (EC 4.2.1.104), spontaneous (no gene).